A KEGG organism pathway
Organism: Kytococcus sedentarius (Prokaryotes > Bacteria > Actinomycetota > Kytococcus)
Genes are placed on KEGG's reference pathway by orthology. The organism may not use every step.
Only part of this genome's gene assignments is listed here. (part 2 of 2)

## Further reactions
  Acetate <=> Acetyl-CoA. ATP + Acetate + CoA <=> AMP + Diphosphate + Acetyl-CoA (R00235, EC 6.2.1.1). Catalysed by acetyl-CoA synthetase: Ksed_01080, Ksed_15890.
  Acetaldehyde <=> Acetate. Acetaldehyde + NADP+ + H2O <=> Acetate + NADPH + H+ (R00711, EC 1.2.1.-). Catalysed by aldehyde dehydrogenase: Ksed_24920.
  Malonyl-CoA <=> Dodecanoyl-[acyl-carrier protein]. Malonyl-CoA + Acetyl-CoA <=> Dodecanoyl-[acyl-carrier protein] (R11671). Catalysed by 3-oxoacyl-[acyl-carrier protein] reductase: Ksed_05260, Ksed_13500, Ksed_21240; [acyl-carrier-protein] S-malonyltransferase: Ksed_12030.
  L-Aspartate <=> Oxaloacetate. L-Aspartate + 2-Oxoglutarate <=> Oxaloacetate + L-Glutamate (R00355, EC 2.6.1.1). Catalysed by aspartate aminotransferase: Ksed_21060.
  Pyruvate <=> Phosphoenolpyruvate. ATP + Pyruvate + H2O <=> AMP + Phosphoenolpyruvate + Orthophosphate (R00199, EC 2.7.9.2). Catalysed by pyruvate, water dikinase: Ksed_23630.
  Pyruvate <=> Phosphoenolpyruvate. ATP + Pyruvate <=> ADP + Phosphoenolpyruvate (R00200, EC 2.7.1.40). Catalysed by pyruvate kinase: Ksed_12930.
  Pyruvate <=> Acetyl-CoA. Pyruvate + CoA + NAD+ <=> Acetyl-CoA + CO2 + NADH + H+ (R00209, EC 1.2.1.104). Catalysed by pyruvate dehydrogenase E1 component: Ksed_12060; dihydrolipoyl dehydrogenase: Ksed_06120, Ksed_16340; pyruvate dehydrogenase E2 component (dihydrolipoyllysine-residue acetyltransferase): Ksed_16350.
  L-Tyrosine <=> 3-(4-Hydroxyphenyl)pyruvate. L-Tyrosine + 2-Oxoglutarate <=> 3-(4-Hydroxyphenyl)pyruvate + L-Glutamate (R00734, EC 2.6.1.1, 2.6.1.9). Catalysed by aspartate aminotransferase: Ksed_21060; histidinol-phosphate aminotransferase: Ksed_02340, Ksed_09680.
  Isopentenyl diphosphate + Geranyl diphosphate <=> 2-cis,6-trans-Farnesyl diphosphate. Geranyl diphosphate + Isopentenyl diphosphate <=> 2-cis,6-trans-Farnesyl diphosphate + Diphosphate (R08528, EC 2.5.1.68). Catalysed by short-chain Z-isoprenyl diphosphate synthase: Ksed_07300.
  Dimethylallyl diphosphate <=> tRNA containing 6-isopentenyladenosine. Dimethylallyl diphosphate + tRNA adenine <=> Diphosphate + tRNA containing 6-isopentenyladenosine (R01122, EC 2.5.1.75). Catalysed by tRNA dimethylallyltransferase: Ksed_17540.
  Dimethylallyl diphosphate <=> 1-Hydroxy-2-methyl-2-butenyl 4-diphosphate. Dimethylallyl diphosphate + 2 Oxidized ferredoxin + H2O <=> 1-Hydroxy-2-methyl-2-butenyl 4-diphosphate + 2 Reduced ferredoxin + 2 H+ (R08210, EC 1.17.7.4). Catalysed by 4-hydroxy-3-methylbut-2-en-1-yl diphosphate reductase: Ksed_20400.
  Menaquinone <=> Menaquinol. Menaquinone + H+ + NADH <=> Menaquinol + NAD+ (R02964, EC 1.6.5.2). Catalysed by NAD(P)H dehydrogenase (quinone): Ksed_17880.
  Phylloquinol <=> Phylloquinone. Phylloquinone + NADH + H+ <=> Phylloquinol + NAD+ (R03816, EC 1.6.5.2). Catalysed by NAD(P)H dehydrogenase (quinone): Ksed_17880.
  L-Valine <=> 3-Methyl-2-oxobutanoic acid. L-Valine + Pyruvate <=> 3-Methyl-2-oxobutanoic acid + L-Alanine (R01215, EC 2.6.1.66). Catalysed by alanine-synthesizing transaminase: Ksed_05990.
  L-Valine <=> 3-Methyl-2-oxobutanoic acid. L-Valine + H2O + NAD+ <=> 3-Methyl-2-oxobutanoic acid + Ammonia + NADH + H+ (R01434, EC 1.4.1.9). Catalysed by leucine dehydrogenase: Ksed_04400.
  L-Isoleucine <=> (S)-3-Methyl-2-oxopentanoic acid. L-Isoleucine + NAD+ + H2O <=> (S)-3-Methyl-2-oxopentanoic acid + Ammonia + NADH + H+ (R02196, EC 1.4.1.9). Catalysed by leucine dehydrogenase: Ksed_04400.
  2-Oxoglutarate <=> Succinyl-CoA. 2-Oxoglutarate + CoA + NAD+ <=> Succinyl-CoA + CO2 + NADH + H+ (R08549, EC 1.2.1.105). Catalysed by dihydrolipoyl dehydrogenase: Ksed_06120, Ksed_16340; multifunctional 2-oxoglutarate metabolism enzyme: Ksed_18450.
  L-Glutamate + L-Aspartate 4-semialdehyde <=> 2-Oxoglutarate + L-2,4-Diaminobutanoate (R06977, EC 2.6.1.76). Catalysed by diaminobutyrate-2-oxoglutarate transaminase: Ksed_10990, Ksed_19650.
  Uroporphyrinogen I <=> Coproporphyrinogen I. Uroporphyrinogen I <=> Coproporphyrinogen I + 4 CO2 (R04972, EC 4.1.1.37). Catalysed by uroporphyrinogen decarboxylase: Ksed_15670.
  Coproporphyrinogen III <=> Coproporphyrin III. Coproporphyrinogen III + 3 Oxygen <=> Coproporphyrin III + 3 Hydrogen peroxide (R04178, EC 1.3.3.15). Catalysed by protoporphyrinogen/coproporphyrinogen III oxidase: Ksed_15660.
  Heme <=> Heme O. Heme + H2O + trans,trans-Farnesyl diphosphate <=> Heme O + Diphosphate (R07411, EC 2.5.1.141). Catalysed by heme o synthase: Ksed_13220.
  Heme O <=> Heme A. Heme O + H2O + 2 Acceptor <=> Heme A + 2 Reduced acceptor (R07412, EC 1.17.99.9). Catalysed by heme a synthase: Ksed_13300.
  3-Phospho-D-glycerate <=> 3-Phospho-D-glyceroyl phosphate. ATP + 3-Phospho-D-glycerate <=> ADP + 3-Phospho-D-glyceroyl phosphate (R01512, EC 2.7.2.3). Catalysed by phosphoglycerate kinase: Ksed_13120.
  L-Serine <=> Pyruvate. L-Serine <=> Pyruvate + Ammonia (R00220, EC 4.3.1.17). Catalysed by L-serine dehydratase: Ksed_16840.
  L-Cystathionine <=> L-Homocysteine. L-Cystathionine + H2O <=> L-Homocysteine + Ammonia + Pyruvate (R01286, EC 4.4.1.13). Catalysed by cysteine-S-conjugate beta-lyase: Ksed_14610.
  2-Oxo-5-methylthiopentanoic acid <=> Homomethionine. 2-Oxo-5-methylthiopentanoic acid + L-Amino acid <=> Homomethionine + 2-Oxo acid (R08622, EC 2.6.1.-). Catalysed by branched-chain amino acid aminotransferase: Ksed_09890, Ksed_15470.
  L-Homocysteine <=> L-Methionine. 5-Methyltetrahydropteroyltri-L-glutamate + L-Homocysteine <=> Tetrahydropteroyltri-L-glutamate + L-Methionine (R04405, EC 2.1.1.14). Catalysed by 5-methyltetrahydropteroyltriglutamate--homocysteine methyltransferase: Ksed_04810.
  D-Glycerate <=> 2-Phospho-D-glycerate. D-Glycerate + ATP <=> 2-Phospho-D-glycerate + ADP (R08572, EC 2.7.1.165). Catalysed by glycerate 2-kinase: Ksed_14280.
  2-Phospho-D-glycerate <=> Phosphoenolpyruvate. 2-Phospho-D-glycerate <=> Phosphoenolpyruvate + H2O (R00658, EC 4.2.1.11). Catalysed by enolase 1/2/3: Ksed_07040.
  2-Phospho-D-glycerate <=> 3-Phospho-D-glycerate (R01518, EC 5.4.2.11). Catalysed by 2,3-bisphosphoglycerate-dependent phosphoglycerate mutase: Ksed_03670.
  Ammonia <=> L-Glutamine. L-Glutamine + H2O <=> L-Glutamate + Ammonia (R00256, EC 3.5.1.2, 6.3.5.5). Catalysed by glutaminase: Ksed_00310; carbamoyl-phosphate synthase large subunit: Ksed_12690; carbamoyl-phosphate synthase small subunit: Ksed_12680; phosphoribosylformylglycinamidine synthase subunit PurQ / glutaminase: Ksed_05930.
  L-Proline <=> (S)-1-Pyrroline-5-carboxylate. L-Proline + NAD+ <=> (S)-1-Pyrroline-5-carboxylate + NADH + H+ (R01248, EC 1.5.1.2). Catalysed by pyrroline-5-carboxylate reductase: Ksed_24470.
  L-Proline <=> (S)-1-Pyrroline-5-carboxylate. L-Proline + NADP+ <=> (S)-1-Pyrroline-5-carboxylate + NADPH + H+ (R01251, EC 1.5.1.2). Catalysed by pyrroline-5-carboxylate reductase: Ksed_24470.
  L-Proline <=> (S)-1-Pyrroline-5-carboxylate. L-Proline + Quinone <=> (S)-1-Pyrroline-5-carboxylate + Hydroquinone (R01253, EC 1.5.5.2). Catalysed by proline dehydrogenase: Ksed_24480.
  ATP + Glycerol <=> ADP + sn-Glycerol 3-phosphate (R00847, EC 2.7.1.30). Catalysed by glycerol kinase: Ksed_15590.
  Links sn-Glycerol 3-phosphate and Glycerol. sn-Glycerol 3-phosphate + H2O <=> Glycerol + Orthophosphate (R00841, EC 3.1.3.21). Catalysed by glycerol-1-phosphatase: Ksed_07430.
  Links D-Glyceraldehyde and D-Glycerate. D-Glyceraldehyde + NAD+ + H2O <=> D-Glycerate + NADH + H+ (R01752, EC 1.2.1.3). Catalysed by aldehyde dehydrogenase (NAD+): Ksed_14840.
  Phosphatidate <=> CDP-diacylglycerol. CTP + Phosphatidate <=> Diphosphate + CDP-diacylglycerol (R01799, EC 2.7.7.41). Catalysed by phosphatidate cytidylyltransferase: Ksed_11230.
  Phosphatidate <=> 1-Acyl-sn-glycerol 3-phosphate. Phosphatidate + CoA <=> 1-Acyl-sn-glycerol 3-phosphate + Acyl-CoA (R02241, EC 2.3.1.51). Catalysed by 1-acyl-sn-glycerol-3-phosphate acyltransferase: Ksed_16100.
  ADP <=> ATP. ATP + NDP <=> ADP + Nucleoside triphosphate (R00331, EC 2.7.4.6). Catalysed by nucleoside-diphosphate kinase: Ksed_09190.
  L-Ornithine <=> L-Glutamate 5-semialdehyde. L-Ornithine + 2-Oxoglutarate <=> L-Glutamate 5-semialdehyde + L-Glutamate (R00667, EC 2.6.1.13). Catalysed by ornithine--oxo-acid transaminase: Ksed_21320.
  sn-Glycerol 3-phosphate <=> Glycerone phosphate. sn-Glycerol 3-phosphate + NAD+ <=> Glycerone phosphate + NADH + H+ (R00842, EC 1.1.1.94). Catalysed by glycerol-3-phosphate dehydrogenase (NAD(P)+): Ksed_10760.
  sn-Glycerol 3-phosphate <=> Glycerone phosphate. sn-Glycerol 3-phosphate + NADP+ <=> Glycerone phosphate + NADPH + H+ (R00844, EC 1.1.1.94). Catalysed by glycerol-3-phosphate dehydrogenase (NAD(P)+): Ksed_10760.
  D-Ribulose 5-phosphate <=> D-Xylulose 5-phosphate (R01529, EC 5.1.3.1). Catalysed by ribulose-phosphate 3-epimerase: Ksed_12790.
  2-Polyprenyl-6-methoxy-1,4-benzoquinone <=> 2-Polyprenyl-3-methyl-6-methoxy-1,4-benzoquinone. 2-Polyprenyl-6-methoxy-1,4-benzoquinone + S-Adenosyl-L-methionine <=> 2-Polyprenyl-3-methyl-6-methoxy-1,4-benzoquinone + S-Adenosyl-L-homocysteine (R08774). Catalysed by demethylmenaquinone methyltransferase / 2-methoxy-6-polyprenyl-1,4-benzoquinol methylase: Ksed_21420.
  D-Fructose 6-phosphate <=> D-Fructose 1,6-bisphosphate. ATP + D-Fructose 6-phosphate <=> ADP + D-Fructose 1,6-bisphosphate (R00756, EC 2.7.1.11). Catalysed by ATP-dependent phosphofructokinase / diphosphate-dependent phosphofructokinase: Ksed_08980.
  D-Fructose 1,6-bisphosphate <=> Glycerone phosphate + D-Glyceraldehyde 3-phosphate (R01068, EC 4.1.2.13). Catalysed by fructose-bisphosphate aldolase, class II: Ksed_05650.
  D-Glyceraldehyde 3-phosphate <=> Glycerone phosphate (R01015, EC 5.3.1.1). Catalysed by triosephosphate isomerase (TIM): Ksed_13130.
  D-Glyceraldehyde 3-phosphate <=> 3-Phospho-D-glyceroyl phosphate. D-Glyceraldehyde 3-phosphate + Orthophosphate + NAD+ <=> 3-Phospho-D-glyceroyl phosphate + NADH + H+ (R01061, EC 1.2.1.12). Catalysed by glyceraldehyde 3-phosphate dehydrogenase (phosphorylating): Ksed_10150, Ksed_13110.
  D-Glyceraldehyde 3-phosphate + D-Fructose 6-phosphate <=> D-Erythrose 4-phosphate + D-Xylulose 5-phosphate. D-Fructose 6-phosphate + D-Glyceraldehyde 3-phosphate <=> D-Erythrose 4-phosphate + D-Xylulose 5-phosphate (R01067, EC 2.2.1.1). Catalysed by transketolase: Ksed_13210.
  D-Glyceraldehyde 3-phosphate + Sedoheptulose 7-phosphate <=> D-Xylulose 5-phosphate + D-Ribose 5-phosphate. Sedoheptulose 7-phosphate + D-Glyceraldehyde 3-phosphate <=> D-Ribose 5-phosphate + D-Xylulose 5-phosphate (R01641, EC 2.2.1.1). Catalysed by transketolase: Ksed_13210.
  D-Ribose 5-phosphate <=> 5-Phospho-alpha-D-ribose 1-diphosphate. ATP + D-Ribose 5-phosphate <=> AMP + 5-Phospho-alpha-D-ribose 1-diphosphate (R01049, EC 2.7.6.1). Catalysed by ribose-phosphate pyrophosphokinase: Ksed_03490.
  D-Ribose 5-phosphate <=> D-Ribulose 5-phosphate (R01056, EC 5.3.1.6). Catalysed by ribose 5-phosphate isomerase B: Ksed_09040.
  D-Glyceraldehyde 3-phosphate + Sedoheptulose 7-phosphate <=> D-Erythrose 4-phosphate + D-Fructose 6-phosphate. Sedoheptulose 7-phosphate + D-Glyceraldehyde 3-phosphate <=> D-Erythrose 4-phosphate + D-Fructose 6-phosphate (R08575, EC 2.2.1.2). Catalysed by transaldolase: Ksed_13200.
  D-Fructose 6-phosphate <=> D-Fructose 1,6-bisphosphate. D-Fructose 1,6-bisphosphate + H2O <=> D-Fructose 6-phosphate + Orthophosphate (R00762, EC 3.1.3.11). Catalysed by fructose-1,6-bisphosphatase II: Ksed_20440.
  D-Fructose 6-phosphate <=> D-Fructose 1,6-bisphosphate. Diphosphate + D-Fructose 6-phosphate <=> Orthophosphate + D-Fructose 1,6-bisphosphate (R00764, EC 2.7.1.90). Catalysed by ATP-dependent phosphofructokinase / diphosphate-dependent phosphofructokinase: Ksed_08980.
  L-2-Aminoadipate <=> 2-Oxoadipate. L-2-Aminoadipate + 2-Oxoglutarate <=> 2-Oxoadipate + L-Glutamate (R01939, EC 2.6.1.39). Catalysed by 2-aminoadipate transaminase: Ksed_02620.
  2-Oxoadipate <=> Glutaryl-CoA. 2-Oxoadipate + CoA + NAD+ <=> Glutaryl-CoA + CO2 + NADH + H+ (R01933, EC 1.2.1.-). Catalysed by dihydrolipoyl dehydrogenase: Ksed_06120, Ksed_16340.
  Indole <=> L-Tryptophan. L-Serine + Indole <=> L-Tryptophan + H2O (R00674, EC 4.2.1.20). Catalysed by tryptophan synthase alpha chain: Ksed_12900; tryptophan synthase beta chain: Ksed_12890.
  L-Arginine <=> L-Citrulline. L-Arginine + H2O <=> L-Citrulline + Ammonia (R00552, EC 3.5.3.6). Catalysed by arginine deiminase: Ksed_06020.
  Propanoyl-CoA <=> (S)-Methylmalonyl-CoA. ATP + Propanoyl-CoA + HCO3- <=> ADP + Orthophosphate + (S)-Methylmalonyl-CoA (R01859, EC 6.4.1.3). Catalysed by acetyl-CoA/propionyl-CoA/long-chain acyl-CoA carboxylase, biotin carboxylase, biotin carboxyl carrier protein: Ksed_08190; acetyl-CoA/propionyl-CoA carboxylase carboxyl transferase subunit: Ksed_11990; propionyl-CoA/long-chain acyl-CoA carboxylase carboxyl transferase subunit: Ksed_08340; acyl-CoA carboxylase epsilon subunit: Ksed_08330.
  Prephenate <=> 3-(4-Hydroxyphenyl)pyruvate. Prephenate + NAD+ <=> 3-(4-Hydroxyphenyl)pyruvate + CO2 + NADH + H+ (R01728, EC 1.3.1.12). Catalysed by chorismate mutase / prephenate dehydrogenase: Ksed_23140.
  Isocitrate <=> Oxalosuccinate. Isocitrate + NADP+ <=> Oxalosuccinate + NADPH + H+ (R01899, EC 1.1.1.42). Catalysed by isocitrate dehydrogenase: Ksed_19690.
  Oxalosuccinate <=> 2-Oxoglutarate. Oxalosuccinate <=> 2-Oxoglutarate + CO2 (R00268, EC 1.1.1.42). Catalysed by isocitrate dehydrogenase: Ksed_19690.
  (S)-Malate <=> Fumarate. (S)-Malate <=> Fumarate + H2O (R01082, EC 4.2.1.2). Catalysed by fumarate hydratase, class II: Ksed_07330.
  alpha-D-Glucose 6-phosphate <=> beta-D-Glucose 6-phosphate (R02739, EC 5.1.3.15, 5.3.1.9). Catalysed by glucose-6-phosphate 1-epimerase: Ksed_23210; glucose-6-phosphate isomerase: Ksed_13190; glucose/mannose-6-phosphate isomerase: Ksed_08570.
  beta-D-Glucose 6-phosphate <=> D-Glucono-1,5-lactone 6-phosphate. beta-D-Glucose 6-phosphate + NADP+ <=> D-Glucono-1,5-lactone 6-phosphate + NADPH + H+ (R02736, EC 1.1.1.363, 1.1.1.49). Catalysed by glucose-6-phosphate 1-dehydrogenase: Ksed_03930, Ksed_13180.
  D-Glucono-1,5-lactone 6-phosphate <=> 6-Phospho-D-gluconate. D-Glucono-1,5-lactone 6-phosphate + H2O <=> 6-Phospho-D-gluconate (R02035, EC 3.1.1.31). Catalysed by 6-phosphogluconolactonase: Ksed_13160.
  6-Phospho-D-gluconate <=> D-Ribulose 5-phosphate. 6-Phospho-D-gluconate + NADP+ <=> D-Ribulose 5-phosphate + CO2 + NADPH + H+ (R01528, EC 1.1.1.44). Catalysed by 6-phosphogluconate dehydrogenase: Ksed_00030.
  6-Phospho-D-gluconate <=> D-Ribulose 5-phosphate. 6-Phospho-D-gluconate + NAD+ <=> D-Ribulose 5-phosphate + CO2 + NADH + H+ (R10221, EC 1.1.1.343). Catalysed by 6-phosphogluconate dehydrogenase: Ksed_00030.
  beta-D-Glucose 6-phosphate <=> D-Glucono-1,5-lactone 6-phosphate. beta-D-Glucose 6-phosphate + NAD+ <=> D-Glucono-1,5-lactone 6-phosphate + NADH + H+ (R10907, EC 1.1.1.363). Catalysed by glucose-6-phosphate 1-dehydrogenase: Ksed_03930, Ksed_13180.
  alpha-D-Glucose 6-phosphate <=> beta-D-Fructose 6-phosphate (R02740, EC 5.3.1.9). Catalysed by glucose-6-phosphate isomerase: Ksed_13190; glucose/mannose-6-phosphate isomerase: Ksed_08570.
  alpha-D-Glucose 6-phosphate <=> D-Fructose 6-phosphate (R13199, EC 5.3.1.9). Catalysed by glucose-6-phosphate isomerase: Ksed_13190; glucose/mannose-6-phosphate isomerase: Ksed_08570.
  D-Glucose 6-phosphate <=> D-Glucose. ATP + D-Glucose <=> ADP + D-Glucose 6-phosphate (R00299, EC 2.7.1.2). Catalysed by glucokinase: Ksed_16120.
  D-Gluconic acid <=> 6-Phospho-D-gluconate. ATP + D-Gluconic acid <=> ADP + 6-Phospho-D-gluconate (R01737, EC 2.7.1.12). Catalysed by gluconokinase: Ksed_11390.
  D-Glucose 6-phosphate <=> D-Fructose 6-phosphate (R00771, EC 5.3.1.9). Catalysed by glucose-6-phosphate isomerase: Ksed_13190; glucose/mannose-6-phosphate isomerase: Ksed_08570.
  D-Glucose 6-phosphate <=> 1D-myo-Inositol 3-phosphate (R07324, EC 5.5.1.4). Catalysed by myo-inositol-1-phosphate synthase: Ksed_26610.
  1D-myo-Inositol 3-phosphate <=> myo-Inositol. 1D-myo-Inositol 3-phosphate + H2O <=> myo-Inositol + Orthophosphate (R01187, EC 3.1.3.25). Catalysed by myo-inositol-1(or 4)-monophosphatase: Ksed_14480, Ksed_15810.
  Starch <=> Maltose + Dextrin. Starch <=> Dextrin + Maltose (R02112, EC 3.2.1.1). Catalysed by maltose alpha-D-glucosyltransferase / alpha-amylase: Ksed_09530.
  Maltodextrin <=> Maltose. Maltodextrin + H2O <=> Maltose (R11262, EC 3.2.1.1). Catalysed by maltose alpha-D-glucosyltransferase / alpha-amylase: Ksed_09530.
  alpha,alpha-Trehalose <=> D-Glucose. alpha,alpha-Trehalose + Orthophosphate <=> D-Glucose + beta-D-Glucose 1-phosphate (R02727, EC 2.4.1.64). Catalysed by alpha,alpha-trehalose phosphorylase: Ksed_20570.
  L-Homoserine <=> O-Succinyl-L-homoserine. Succinyl-CoA + L-Homoserine <=> CoA + O-Succinyl-L-homoserine (R01777, EC 2.3.1.46). Catalysed by homoserine O-acetyltransferase/O-succinyltransferase: Ksed_04800.
  Succinate <=> Succinyl-CoA. ATP + Succinate + CoA <=> ADP + Orthophosphate + Succinyl-CoA (R00405, EC 6.2.1.5). Catalysed by succinyl-CoA synthetase alpha subunit: Ksed_07740; succinyl-CoA synthetase beta subunit: Ksed_07730.
  Succinate <=> Fumarate. Quinone + Succinate <=> Hydroquinone + Fumarate (R02164, EC 1.3.5.1). Catalysed by succinate dehydrogenase flavoprotein subunit: Ksed_23330; succinate dehydrogenase iron-sulfur subunit: Ksed_23320; succinate dehydrogenase cytochrome b subunit: Ksed_23340.
  Penicillin <=> Penicilloic acid. Penicillin + H2O <=> Penicilloic acid (R06363, EC 3.5.2.6). Catalysed by beta-lactamase class A: Ksed_03370.
  Fe-coproporphyrin III <=> Coproporphyrin III. Fe-coproporphyrin III + 2 H+ <=> Coproporphyrin III + Fe2+ (R11329, EC 4.99.1.9). Catalysed by protoporphyrin/coproporphyrin ferrochelatase: Ksed_15820.
  Aminofructose 6-phosphate <=> Iminoerythrose 4-phosphate. Aminofructose 6-phosphate + D-Ribose 5-phosphate <=> Iminoerythrose 4-phosphate + Sedoheptulose 7-phosphate (R06590, EC 2.2.1.1). Catalysed by transketolase: Ksed_13210.
  AMP <=> ADP. ATP + AMP <=> 2 ADP (R00127, EC 2.7.4.3). Catalysed by adenylate kinase: Ksed_20660.
  IMP <=> 1-(5'-Phosphoribosyl)-5-formamido-4-imidazolecarboxamide. IMP + H2O <=> 1-(5'-Phosphoribosyl)-5-formamido-4-imidazolecarboxamide (R01127, EC 3.5.4.10). Catalysed by phosphoribosylaminoimidazolecarboxamide formyltransferase / IMP cyclohydrolase: Ksed_07810.
  IMP <=> Xanthosine 5'-phosphate. IMP + NAD+ + H2O <=> Xanthosine 5'-phosphate + NADH + H+ (R01130, EC 1.1.1.205). Catalysed by IMP dehydrogenase: Ksed_07600, Ksed_07610.
  Xanthosine 5'-phosphate <=> Xanthine. Xanthosine 5'-phosphate + Diphosphate <=> Xanthine + 5-Phospho-alpha-D-ribose 1-diphosphate (R02142, EC 2.4.2.8). Catalysed by hypoxanthine phosphoribosyltransferase: Ksed_24790.
  Xanthosine 5'-phosphate <=> Xanthosine. Xanthosine 5'-phosphate + H2O <=> Xanthosine + Orthophosphate (R02719, EC 3.1.3.5). Catalysed by 5'-nucleotidase: Ksed_07100.
  Xanthosine <=> Xanthine. Xanthosine + Orthophosphate <=> Xanthine + alpha-D-Ribose 1-phosphate (R02297, EC 2.4.2.1). Catalysed by purine-nucleoside phosphorylase: Ksed_08170; purine-nucleoside phosphorylase: Ksed_10970.
  L-Asparagine <=> L-Aspartate. L-Asparagine + H2O <=> L-Aspartate + Ammonia (R00485, EC 3.5.1.1). Catalysed by L-asparaginase / beta-aspartyl-peptidase: Ksed_01470.
  Sulfate <=> Adenylyl sulfate. ATP + Sulfate <=> Diphosphate + Adenylyl sulfate (R00529, EC 2.7.7.4). Catalysed by sulfate adenylyltransferase subunit 1: Ksed_18760; sulfate adenylyltransferase subunit 2: Ksed_18770; sulfate adenylyltransferase: Ksed_18790.
  N-Acetylornithine <=> L-Ornithine. N-Acetylornithine + H2O <=> Acetate + L-Ornithine (R00669, EC 3.5.1.16). Catalysed by acetylornithine deacetylase: Ksed_12180.
  Ethanol <=> Acetaldehyde. Ethanol + NAD+ <=> Acetaldehyde + NADH + H+ (R00754, EC 1.1.1.1). Catalysed by alcohol dehydrogenase: Ksed_07750, Ksed_22500; S-(hydroxymethyl)glutathione dehydrogenase / alcohol dehydrogenase: Ksed_25570.
  5-Phosphoribosylamine <=> 5-Phospho-alpha-D-ribose 1-diphosphate. 5-Phosphoribosylamine + Diphosphate + L-Glutamate <=> L-Glutamine + 5-Phospho-alpha-D-ribose 1-diphosphate + H2O (R01072, EC 2.4.2.14). Catalysed by amidophosphoribosyltransferase: Ksed_06050.
  L-Leucine <=> 4-Methyl-2-oxopentanoate. L-Leucine + H2O + NAD+ <=> 4-Methyl-2-oxopentanoate + Ammonia + NADH + H+ (R01088, EC 1.4.1.9). Catalysed by leucine dehydrogenase: Ksed_04400.
  L-Leucine <=> 4-Methyl-2-oxopentanoate. L-Leucine + 2-Oxoglutarate <=> 4-Methyl-2-oxopentanoate + L-Glutamate (R01090, EC 2.6.1.42). Catalysed by branched-chain amino acid aminotransferase: Ksed_09890, Ksed_15470.
  Butanoyl-CoA <=> Crotonoyl-CoA. Butanoyl-CoA + FAD <=> FADH2 + Crotonoyl-CoA (R01175, EC 1.3.3.6). Catalysed by acyl-CoA oxidase: Ksed_21270.
  beta-D-Glucose <=> beta-D-Glucose 6-phosphate. ATP + beta-D-Glucose <=> ADP + beta-D-Glucose 6-phosphate (R01600, EC 2.7.1.2). Catalysed by glucokinase: Ksed_16120.
  beta-D-Glucose <=> beta-D-Glucose 6-phosphate. Polyphosphate + beta-D-Glucose <=> Polyphosphate + beta-D-Glucose 6-phosphate (R02187, EC 2.7.1.63). Catalysed by polyphosphate glucokinase: Ksed_12150.
  Apo-[acyl-carrier protein] <=> Acyl-carrier protein. CoA + Apo-[acyl-carrier protein] <=> Adenosine 3',5'-bisphosphate + Acyl-carrier protein (R01625, EC 2.7.8.7). Catalysed by holo-[acyl-carrier protein] synthase: Ksed_07360.
  alpha-D-Glucose <=> alpha-D-Glucose 6-phosphate. ATP + alpha-D-Glucose <=> ADP + alpha-D-Glucose 6-phosphate (R01786, EC 2.7.1.2). Catalysed by glucokinase: Ksed_16120.
  alpha-D-Glucose <=> alpha-D-Glucose 6-phosphate. Polyphosphate + alpha-D-Glucose <=> Polyphosphate + alpha-D-Glucose 6-phosphate (R02189, EC 2.7.1.63). Catalysed by polyphosphate glucokinase: Ksed_12150.
  (S)-3-Hydroxybutanoyl-CoA <=> Crotonoyl-CoA. (S)-3-Hydroxybutanoyl-CoA <=> Crotonoyl-CoA + H2O (R03026, EC 4.2.1.17). Catalysed by enoyl-CoA hydratase: Ksed_09590, Ksed_19110.
  (S)-2-Methylbutanoyl-CoA <=> 2-Methylbut-2-enoyl-CoA. (S)-2-Methylbutanoyl-CoA + Acceptor <=> 2-Methylbut-2-enoyl-CoA + Reduced acceptor (R03172, EC 1.3.8.5). Catalysed by short-chain 2-methylacyl-CoA dehydrogenase: Ksed_08210.
  Links (S)-2-Methylbutanoyl-CoA and CoA. (S)-2-Methylbutanoyl-CoA + Enzyme N6-(dihydrolipoyl)lysine <=> CoA + [Dihydrolipoyllysine-residue (2-methylpropanoyl)transferase] S-(2-methylbutanoyl)dihydrolipoyllysine (R03174, EC 2.3.1.168). Catalysed by 2-oxoisovalerate dehydrogenase E2 component (dihydrolipoyl transacylase): Ksed_02370, Ksed_04520.
  5-Phosphoribosylamine <=> 5'-Phosphoribosylglycinamide. ATP + 5-Phosphoribosylamine + Glycine <=> ADP + Orthophosphate + 5'-Phosphoribosylglycinamide (R04144, EC 6.3.4.13). Catalysed by phosphoribosylamine---glycine ligase: Ksed_05830.
  5'-Phosphoribosylglycinamide <=> 5'-Phosphoribosyl-N-formylglycinamide. 10-Formyltetrahydrofolate + 5'-Phosphoribosylglycinamide <=> Tetrahydrofolate + 5'-Phosphoribosyl-N-formylglycinamide (R04325, EC 2.1.2.2). Catalysed by phosphoribosylglycinamide formyltransferase 1: Ksed_07800.
  5'-Phosphoribosyl-N-formylglycinamide <=> 2-(Formamido)-N1-(5'-phosphoribosyl)acetamidine. ATP + 5'-Phosphoribosyl-N-formylglycinamide + L-Glutamine + H2O <=> ADP + Orthophosphate + 2-(Formamido)-N1-(5'-phosphoribosyl)acetamidine + L-Glutamate (R04463, EC 6.3.5.3). Catalysed by phosphoribosylformylglycinamidine synthase subunit PurS: Ksed_05920; phosphoribosylformylglycinamidine synthase subunit PurQ / glutaminase: Ksed_05930; phosphoribosylformylglycinamidine synthase subunit PurL: Ksed_05940.
  2-(Formamido)-N1-(5'-phosphoribosyl)acetamidine <=> Aminoimidazole ribotide. ATP + 2-(Formamido)-N1-(5'-phosphoribosyl)acetamidine <=> ADP + Orthophosphate + Aminoimidazole ribotide (R04208, EC 6.3.3.1). Catalysed by phosphoribosylformylglycinamidine cyclo-ligase: Ksed_06060.
  Aminoimidazole ribotide <=> 5-Carboxyamino-1-(5-phospho-D-ribosyl)imidazole. ATP + Aminoimidazole ribotide + HCO3- <=> ADP + Orthophosphate + 5-Carboxyamino-1-(5-phospho-D-ribosyl)imidazole (R07404, EC 6.3.4.18). Catalysed by 5-(carboxyamino)imidazole ribonucleotide synthase: Ksed_08410.
  5-Carboxyamino-1-(5-phospho-D-ribosyl)imidazole <=> 1-(5-Phospho-D-ribosyl)-5-amino-4-imidazolecarboxylate (R07405, EC 5.4.99.18). Catalysed by 5-(carboxyamino)imidazole ribonucleotide mutase: Ksed_08420.
  1-(5-Phospho-D-ribosyl)-5-amino-4-imidazolecarboxylate <=> 1-(5'-Phosphoribosyl)-5-amino-4-(N-succinocarboxamide)-imidazole. ATP + 1-(5-Phospho-D-ribosyl)-5-amino-4-imidazolecarboxylate + L-Aspartate <=> ADP + Orthophosphate + 1-(5'-Phosphoribosyl)-5-amino-4-(N-succinocarboxamide)-imidazole (R04591, EC 6.3.2.6). Catalysed by phosphoribosylaminoimidazole-succinocarboxamide synthase: Ksed_05840.
  1-(5'-Phosphoribosyl)-5-amino-4-(N-succinocarboxamide)-imidazole <=> 1-(5'-Phosphoribosyl)-5-amino-4-imidazolecarboxamide. 1-(5'-Phosphoribosyl)-5-amino-4-(N-succinocarboxamide)-imidazole <=> Fumarate + 1-(5'-Phosphoribosyl)-5-amino-4-imidazolecarboxamide (R04559, EC 4.3.2.2). Catalysed by adenylosuccinate lyase: Ksed_01820.
  1-(5'-Phosphoribosyl)-5-amino-4-imidazolecarboxamide <=> 1-(5'-Phosphoribosyl)-5-formamido-4-imidazolecarboxamide. 10-Formyltetrahydrofolate + 1-(5'-Phosphoribosyl)-5-amino-4-imidazolecarboxamide <=> Tetrahydrofolate + 1-(5'-Phosphoribosyl)-5-formamido-4-imidazolecarboxamide (R04560, EC 2.1.2.3). Catalysed by phosphoribosylaminoimidazolecarboxamide formyltransferase / IMP cyclohydrolase: Ksed_07810.
  (2S,3S)-3-Hydroxy-2-methylbutanoyl-CoA <=> 2-Methylbut-2-enoyl-CoA. (2S,3S)-3-Hydroxy-2-methylbutanoyl-CoA <=> 2-Methylbut-2-enoyl-CoA + H2O (R04204, EC 4.2.1.17). Catalysed by enoyl-CoA hydratase: Ksed_09590, Ksed_19110.
  2-Octaprenyl-6-methoxy-1,4-benzoquinone <=> 2-Octaprenyl-3-methyl-6-methoxy-1,4-benzoquinone. 2-Octaprenyl-6-methoxy-1,4-benzoquinone + S-Adenosyl-L-methionine <=> 2-Octaprenyl-3-methyl-6-methoxy-1,4-benzoquinone + S-Adenosyl-L-homocysteine (R04990). Catalysed by demethylmenaquinone methyltransferase / 2-methoxy-6-polyprenyl-1,4-benzoquinol methylase: Ksed_21420.
  Very-long-chain acyl-CoA <=> Very-long-chain alpha-carboxyacyl-CoA. ATP + Very-long-chain acyl-CoA + HCO3- <=> ADP + Orthophosphate + Very-long-chain alpha-carboxyacyl-CoA (R13256, EC 6.4.1.-). Catalysed by acetyl-CoA/propionyl-CoA/long-chain acyl-CoA carboxylase, biotin carboxylase, biotin carboxyl carrier protein: Ksed_08190; propionyl-CoA/long-chain acyl-CoA carboxylase carboxyl transferase subunit: Ksed_08340; acyl-CoA carboxylase epsilon subunit: Ksed_08330.
  Links Very-long-chain acyl-[acyl-carrier protein] and Very-long-chain trans-2-enoyl-[acyl-carrier protein]. Very-long-chain acyl-[acyl-carrier protein] + NAD+ <=> Very-long-chain trans-2-enoyl-[acyl-carrier protein] + NADH + H+ (R13265, EC 1.3.1.118). Catalysed by meromycolic acid enoyl-[acyl-carrier protein] reductase: Ksed_13510.
  UDP-glucose <=> D-Glucose 1-phosphate. UTP + D-Glucose 1-phosphate <=> Diphosphate + UDP-glucose (R00289, EC 2.7.7.9). Catalysed by UTP--glucose-1-phosphate uridylyltransferase: Ksed_23880.
  D-Fructose <=> D-Fructose 6-phosphate. ATP + D-Fructose <=> ADP + D-Fructose 6-phosphate (R00760, EC 2.7.1.4). Catalysed by fructokinase: Ksed_20450.
  Sucrose <=> D-Fructose. Sucrose + H2O <=> D-Fructose + D-Glucose (R00801, EC 3.2.1.20). Catalysed by alpha-glucosidase: Ksed_08990.
  UDP-glucose <=> alpha,alpha'-Trehalose 6-phosphate. UDP-glucose + alpha-D-Glucose 6-phosphate <=> UDP + alpha,alpha'-Trehalose 6-phosphate (R02737, EC 2.4.1.15). Catalysed by trehalose 6-phosphate synthase: Ksed_03840.
  alpha,alpha'-Trehalose 6-phosphate <=> alpha,alpha-Trehalose. alpha,alpha'-Trehalose 6-phosphate + H2O <=> alpha,alpha-Trehalose + Orthophosphate (R02778, EC 3.1.3.12). Catalysed by trehalose 6-phosphate phosphatase: Ksed_03830.
  (S)-3-Methyl-2-oxopentanoic acid + Enzyme N6-(lipoyl)lysine <=> [Dihydrolipoyllysine-residue (2-methylpropanoyl)transferase] S-(2-methylbutanoyl)dihydrolipoyllysine + CO2 (R04225, EC 1.2.4.4). Catalysed by 2-oxoisovalerate dehydrogenase E1 component subunit alpha: Ksed_02350, Ksed_04540; 2-oxoisovalerate dehydrogenase E1 component subunit beta: Ksed_02360, Ksed_04530.
  Prephytoene diphosphate <=> all-trans-Phytoene + Diphosphate (R07270, EC 2.5.1.32). Catalysed by 15-cis-phytoene synthase: Ksed_13840.
  Enzyme N6-(dihydrolipoyl)lysine + NAD+ <=> Enzyme N6-(lipoyl)lysine + NADH + H+ (R07618, EC 1.8.1.4). Catalysed by dihydrolipoyl dehydrogenase: Ksed_06120, Ksed_16340.
  Long-chain acyl-[acyl-carrier protein] + NAD+ <=> Long-chain trans-2-enoyl-[acyl-carrier protein] + NADH + H+ (R13261, EC 1.3.1.118). Catalysed by meromycolic acid enoyl-[acyl-carrier protein] reductase: Ksed_13510.

## Other genes on the map
  Ksed_17560: pyruvate phosphate dikinase [K01006; EC 2.7.9.1]

This pathway is Biosynthesis of secondary metabolites - Kytococcus sedentarius.
KEGG pathway kse01110

## Modules complete in this genome
  Cysteine biosynthesis, serine => cysteine (M00021)
  C10-C20 isoprenoid biosynthesis, bacteria (M00364)
  C10-C20 isoprenoid biosynthesis, archaea (M00365)
  Histidine biosynthesis, PRPP => histidine (M00026)
  Threonine biosynthesis, aspartate => homoserine => threonine (M00018)
  C5 isoprenoid biosynthesis, non-mevalonate pathway (M00096)

## Related pathways
  Glycolysis / Gluconeogenesis; Citrate cycle (TCA cycle); Pentose phosphate pathway; Ascorbate and aldarate metabolism; Ubiquinone and other terpenoid-quinone biosynthesis; Arginine biosynthesis; Purine metabolism; Alanine, aspartate and glutamate metabolism; Glycine, serine and threonine metabolism; Monobactam biosynthesis; Cysteine and methionine metabolism; Valine, leucine and isoleucine degradation; Valine, leucine and isoleucine biosynthesis; Lysine biosynthesis; Histidine metabolism; Tryptophan metabolism; Phenylalanine, tyrosine and tryptophan biosynthesis; Novobiocin biosynthesis; Cyanoamino acid metabolism; Starch and sucrose metabolism; Streptomycin biosynthesis; Glycerophospholipid metabolism; alpha-Linolenic acid metabolism; Glyoxylate and dicarboxylate metabolism; Butanoate metabolism; Riboflavin metabolism; Pantothenate and CoA biosynthesis; Porphyrin metabolism; Terpenoid backbone biosynthesis; Carotenoid biosynthesis
